Fatty acid elongation in Lacticaseibacillus rhamnosus
Subsystem of Lactobacillus rhamnosus CRL1505 (Tjmoutinho/Lactobacillus), a genome-scale metabolic model of Lacticaseibacillus rhamnosus. It holds 6 reactions and 1 gene.
The model file names no subsystems; reactions are grouped by the subsystem or pathway that their identifiers have in BiGG, VMH, KEGG or MetaCyc, so a group may be only a fragment of its pathway.

reaction | equation | compartment | EC | gene rule | PMID
Hexanoyl-CoA:acetyl-CoA C-acyltransferase | Acetyl-CoA + Hexanoyl-CoA <=> CoA + 3-Oxooctanoyl-CoA | cytosol | 2.3.1.16 | 1286405_._4_._peg_._957 | -
Octanoyl-CoA:acetyl-CoA C-acyltransferase | Acetyl-CoA + Octanoyl-CoA <=> CoA + 3-Oxodecanoyl-CoA | cytosol | 2.3.1.16 | 1286405_._4_._peg_._957 | -
myristoyl-CoA:acetylCoA C-myristoyltransferase | Acetyl-CoA + Myristoyl-CoA <=> CoA + 3-Oxopalmitoyl-CoA | cytosol | 2.3.1.155, 2.3.1.16 | 1286405_._4_._peg_._957 | -
Decanoyl-CoA:acetyl-CoA C-acyltransferase | Acetyl-CoA + Decanoyl-CoA <=> CoA + 3-Oxododecanoyl-CoA | cytosol | 2.3.1.16 | 1286405_._4_._peg_._957 | -
butanoyl-CoA:acetyl-CoA C-butanoyltransferase | Acetyl-CoA + Butyryl-CoA <=> CoA + 3-Oxohexanoyl-CoA | cytosol | 2.3.1.16, 2.3.1.9 | 1286405_._4_._peg_._957 or 1286405_._4_._peg_._957 | -
Lauroyl-CoA:acetyl-CoA C-acyltransferase | Acetyl-CoA + Lauroyl-CoA <=> CoA + 3-Oxotetradecanoyl-CoA | cytosol | 2.3.1.16 | 1286405_._4_._peg_._957 | -